superpathway of chorismate metabolism in an organism or community that the file does not name
Subsystem of bin77.mdl (vicru93/Community-scale-metabolic-modelling-in-AD), a genome-scale metabolic model of an organism or community that the file does not name. It holds 3 reactions.
The model file names no subsystems; reactions are grouped by the subsystem or pathway that their identifiers have in BiGG, VMH, KEGG or MetaCyc, so a group may be only a fragment of its pathway.

1. 1,4-dihydroxy-2-naphthoate octaprenyltransferase, EC 2.5.1.74
   1-4-Dihydroxy-2-naphthoate + Farnesylfarnesylgeraniol → 2-Demethylmenaquinol 8 + CO2 + PPi  (cytosol)
   Rhea 30100; MetaNetX MNXR97408

2. 5-demethylubiquinone-8 methyltransferase, EC 2.1.1.64
   2-Octaprenyl-3-methyl-5-hydroxy-6-methoxy-1,4-benzoquinol + S-Adenosyl-L-methionine → Ubiquinol-8 + S-Adenosyl-homocysteine + H+  (cytosol)
   MetaNetX MNXR97527

3. 2-Octaprenyl-6-methoxy-benzoquinol methylase, EC 2.1.1.201
   S-Adenosyl-L-methionine + 2-Octaprenyl-6-methoxy-1,4-benzoquinol → S-Adenosyl-homocysteine + H+ + 2-Octaprenyl3-methyl-6-methoxy- 1,4-benzoquinol  (cytosol)
   MetaNetX MNXR115030